A KEGG organism pathway
Organism: Psychrobacter sp. PAMC27889 (Prokaryotes > Bacteria > other Gammaproteobacteria > Psychrobacter)
Projected from a reference pathway through KEGG orthologs, so not all of it need apply to this organism.
Only part of this genome's gene assignments is listed here.

[Reactions]
  3-Hydroxyanthranilate => Cinnavalininate. 2 3-Hydroxyanthranilate + 4 Oxygen <=> Cinnavalininate + 2 Superoxide + 2 Hydrogen peroxide + 2 H+ (R02670, EC 1.11.1.21, 1.11.1.6). Catalysed by catalase: E5677_10090; catalase-peroxidase: katG (E5677_07820).
  Indole-3-acetaldehyde => Indole-3-acetate. Indole-3-acetaldehyde + NAD+ + H2O <=> Indole-3-acetate + NADH + H+ (R02678, EC 1.2.1.3). Catalysed by aldehyde dehydrogenase (NAD+): E5677_03320, E5677_03370, E5677_05700.
  (Indol-3-yl)acetamide => Indole-3-acetate. (Indol-3-yl)acetamide + H2O <=> Indole-3-acetate + Ammonia (R03096, EC 3.5.1.4). Catalysed by amidase: E5677_10960.
  2-Oxoadipate => Glutaryl-CoA. 2-Oxoadipate + CoA + NAD+ <=> Glutaryl-CoA + CO2 + NADH + H+ (R01933, EC 1.2.1.-). Catalysed by dihydrolipoyl dehydrogenase: E5677_04180, lpdA (E5677_12820); 2-oxoglutarate dehydrogenase E2 component (dihydrolipoamide succinyltransferase): odhB (E5677_12825).
  Glutaryl-CoA => Crotonoyl-CoA. Glutaryl-CoA + Electron-transferring flavoprotein <=> Crotonoyl-CoA + Reduced electron-transferring flavoprotein + CO2 (R02488, EC 1.3.8.6). Catalysed by glutaryl-CoA dehydrogenase: E5677_04635.
  Crotonoyl-CoA => (S)-3-Hydroxybutanoyl-CoA. (S)-3-Hydroxybutanoyl-CoA <=> Crotonoyl-CoA + H2O (R03026, EC 4.2.1.17). Catalysed by enoyl-CoA hydratase: E5677_06985; 3-hydroxyacyl-CoA dehydrogenase / enoyl-CoA hydratase / 3-hydroxybutyryl-CoA epimerase: E5677_04905; 3-hydroxyacyl-CoA dehydrogenase / enoyl-CoA hydratase / 3-hydroxybutyryl-CoA epimerase / enoyl-CoA isomerase: fadB (E5677_01065).
  (S)-3-Hydroxybutanoyl-CoA => Acetoacetyl-CoA. (S)-3-Hydroxybutanoyl-CoA + NAD+ <=> Acetoacetyl-CoA + NADH + H+ (R01975, EC 1.1.1.35). Catalysed by 3-hydroxyacyl-CoA dehydrogenase / enoyl-CoA hydratase / 3-hydroxybutyryl-CoA epimerase: E5677_04905; 3-hydroxyacyl-CoA dehydrogenase / enoyl-CoA hydratase / 3-hydroxybutyryl-CoA epimerase / enoyl-CoA isomerase: fadB.
  Acetoacetyl-CoA => Acetyl-CoA. 2 Acetyl-CoA <=> CoA + Acetoacetyl-CoA (R00238, EC 2.3.1.9). Catalysed by acetyl-CoA C-acetyltransferase: E5677_04900, E5677_08240, E5677_11825.
  5-Hydroxyindoleacetaldehyde => 5-Hydroxyindoleacetate. 5-Hydroxyindoleacetaldehyde + NAD+ + H2O <=> 5-Hydroxyindoleacetate + H+ + NADH (R04903, EC 1.2.1.3). Catalysed by aldehyde dehydrogenase (NAD+): E5677_03320, E5677_03370, E5677_05700.

The pathway described above: Tryptophan metabolism - Psychrobacter sp. PAMC27889
KEGG pathway psyp00380
Class: Metabolism > Amino acid metabolism
